One subsystem of bigg_universe (cdanielmachado/carveme), a genome-scale metabolic model of an organism or community that the file does not name: 37 reactions.
The model file names no subsystems; reactions are grouped by the subsystem or pathway that their identifiers have in BiGG, VMH, KEGG or MetaCyc, so a group may be only a fragment of its pathway.

1. Alanyl-tRNA synthetase, EC 6.1.1.7
   L-Alanine + ATP + TRNA(Ala) <=> L-Alanyl-tRNA(Ala) + AMP + Diphosphate  (cytosol)

2. Arginyl-tRNA synthetase, EC 6.1.1.19
   L-Arginine + ATP + TRNA(Arg) <=> AMP + L-Arginyl-tRNA(Arg) + Diphosphate  (cytosol)

3. Arginyl tRNA synthetase  mitochondrial, EC 6.1.1.19
   L-Arginine + ATP + TRNA(Arg) <=> AMP + L-Arginyl-tRNA(Arg) + Diphosphate  (mitochondria)

4. Asparaginyl-tRNA synthetase, EC 6.1.1.22
   L-Asparagine + ATP + TRNA Asn C10H17O10PR2 <=> AMP + L-Asparaginyl-tRNA(Asn) + Diphosphate  (cytosol)

5. Asparaginyl tRNA synthetase, EC 6.1.1.22
   L-Asparagine + ATP + TRNA Asn C10H17O10PR2 <=> AMP + L-Asparaginyl-tRNA(Asn) + H+ + Diphosphate  (cytosol)

6. Asparaginyl tRNA synthetase  miotchondrial, EC 6.1.1.22
   L-Asparagine + ATP + TRNA Asn C10H17O10PR2 <=> AMP + L-Asparaginyl-tRNA(Asn) + Diphosphate  (mitochondria)

7. Aspartyl-tRNA synthetase, EC 6.1.1.12, 6.1.1.23
   L-Aspartate + ATP + TRNA(Asp) <=> AMP + L-Aspartyl-tRNA(Asp) + Diphosphate  (cytosol)

8. Aspartyl tRNA synthetase  mitochondrial, EC 6.1.1.12, 6.1.1.23
   L-Aspartate + ATP + TRNA(Asp) <=> AMP + L-Aspartyl-tRNA(Asp) + Diphosphate  (mitochondria)

9. Cysteinyl-tRNA synthetase, EC 6.1.1.15, 6.1.1.16
   ATP + L-Cysteine + TRNA(Cys) <=> AMP + L-Cysteinyl-tRNA(Cys) + Diphosphate  (cytosol)

10. Glutaminyl-tRNA synthetase, EC 6.1.1.18
   ATP + L-Glutamine + TRNA(Gln) <=> AMP + L-Glutaminyl-tRNA(Gln) + Diphosphate  (cytosol)

11. Glycyl-tRNA synthetase, EC 6.1.1.14
   ATP + Glycine + TRNA(Gly) <=> AMP + Glycyl-tRNA(Gly) + Diphosphate  (cytosol)

12. Histidyl-tRNA synthetase, EC 6.1.1.21
   ATP + L-Histidine + TRNA(His) <=> AMP + L-Histidyl-tRNA(His) + Diphosphate  (cytosol)

13. Histidyl tRNA synthetase  mitochondrial, EC 6.1.1.21
   ATP + L-Histidine + TRNA(His) <=> AMP + L-Histidyl-tRNA(His) + Diphosphate  (mitochondria)

14. Isoleucyl-tRNA synthetase, EC 6.1.1.5
   ATP + L-Isoleucine + TRNA(Ile) <=> AMP + L-Isoleucyl-tRNA(Ile) + Diphosphate  (cytosol)

15. Isoleucyl tRNA synthetase  mitochondrial, EC 6.1.1.5
   ATP + L-Isoleucine + TRNA(Ile) <=> AMP + L-Isoleucyl-tRNA(Ile) + Diphosphate  (mitochondria)

16. Leucyl-tRNA synthetase, EC 6.1.1.4
   ATP + L-Leucine + TRNA(Leu) <=> AMP + L-Leucyl-tRNA(Leu) + Diphosphate  (cytosol)

17. Leucyl tRNA synthetase  mitochondrial, EC 6.1.1.4
   ATP + L-Leucine + TRNA(Leu) <=> AMP + L-Leucyl-tRNA(Leu) + Diphosphate  (mitochondria)

18. Lysyl-tRNA synthetase, EC 6.1.1.6
   ATP + L-Lysine + TRNA(Lys) <=> AMP + L-Lysine-tRNA (Lys) + Diphosphate  (cytosol)

19. Lysyl tRNA synthetase  mitochondrial, EC 6.1.1.6
   ATP + L-Lysine + TRNA(Lys) <=> AMP + L-Lysine-tRNA (Lys) + Diphosphate  (mitochondria)

20. Methionyl-tRNA synthetase, EC 6.1.1.10
   ATP + L-Methionine + TRNA(Met) <=> AMP + L-Methionyl-tRNA (Met) + Diphosphate  (cytosol)

21. Methionyl-tRNA formyltransferase, EC 2.1.2.9
   10-Formyltetrahydrofolate + L-Methionyl-tRNA (Met) <=> N-Formylmethionyl-tRNA + H+ + 5,6,7,8-Tetrahydrofolate  (cytosol)

22. Methionyl tRNA synthetase  mitochondrial, EC 6.1.1.10
   ATP + L-Methionine + TRNA(Met) <=> AMP + L-Methionyl-tRNA (Met) + Diphosphate  (mitochondria)

23. Methionyl tRNA formyltransferase  mitochondrial, EC 2.1.2.9
   10-Formyltetrahydrofolate + L-Methionyl-tRNA (Met) <=> N-Formylmethionyl-tRNA + H+ + 5,6,7,8-Tetrahydrofolate  (mitochondria)

24. Phenylalanyl-tRNA synthetase, EC 6.1.1.20
   ATP + L-Phenylalanine + TRNA(Phe) <=> AMP + L-Phenylalanyl-tRNA(Phe) + Diphosphate  (cytosol)

25. Phenylalanyl tRNA synthetase  mitochondrial, EC 6.1.1.20
   ATP + L-Phenylalanine + TRNA(Phe) <=> AMP + L-Phenylalanyl-tRNA(Phe) + Diphosphate  (mitochondria)

26. Prolyl-tRNA synthetase, EC 6.1.1.15
   ATP + L-Proline + TRNA(Pro) <=> AMP + Diphosphate + L-Prolyl-tRNA(Pro)  (cytosol)

27. Seryl-tRNA synthetase, EC 6.1.1.11
   ATP + L-Serine + TRNA(Ser) <=> AMP + Diphosphate + L-Seryl-tRNA(Ser)  (cytosol)

28. Seryl-tRNA synthetase (selenocystein), EC 6.1.1.11
   ATP + L-Serine + TRNA(SeCys) <=> AMP + Diphosphate + L-Seryl-tRNA(Sec)  (cytosol)

29. Selenocysteine synthase, EC 2.9.1.1
   Selenophosphate + L-Seryl-tRNA(Sec) <=> H+ + Phosphate + L-Selenocysteinyl-tRNA(Sec)  (cytosol)

30. Threonyl-tRNA synthetase, EC 6.1.1.3
   ATP + L-Threonine + TRNA(Thr) <=> AMP + Diphosphate + L-Threonyl-tRNA(Thr)  (cytosol)

31. Threonyl tRNA synthetase  mitochondrial, EC 6.1.1.3
   ATP + L-Threonine + TRNA(Thr) <=> AMP + Diphosphate + L-Threonyl-tRNA(Thr)  (mitochondria)

32. Tryptophanyl-tRNA synthetase, EC 6.1.1.2
   ATP + TRNA(Trp) + L-Tryptophan <=> AMP + Diphosphate + L-Tryptophanyl-tRNA(Trp)  (cytosol)

33. Tryptophanyl tRNA synthetase  mitochondrial, EC 6.1.1.2
   ATP + TRNA(Trp) + L-Tryptophan <=> AMP + Diphosphate + L-Tryptophanyl-tRNA(Trp)  (mitochondria)

34. Tyrosyl-tRNA synthetase, EC 6.1.1.1
   ATP + TRNA(Tyr) + L-Tyrosine <=> AMP + Diphosphate + L-Tyrosyl-tRNA(Tyr)  (cytosol)

35. Tyrosyl tRNA synthetase  mitochondrial, EC 6.1.1.1
   ATP + TRNA(Tyr) + L-Tyrosine <=> AMP + Diphosphate + L-Tyrosyl-tRNA(Tyr)  (mitochondria)

36. Valyl-tRNA synthetase, EC 6.1.1.9
   ATP + TRNA(Val) + L-Valine <=> AMP + Diphosphate + L-Valyl-tRNA(Val)  (cytosol)

37. Valyl tRNA synthetase  mitochondrial, EC 6.1.1.9
   ATP + TRNA(Val) + L-Valine <=> AMP + Diphosphate + L-Valyl-tRNA(Val)  (mitochondria)

Subsystem: tRNA charging